beta-Alanine metabolism in Francisella tularensis subsp. tularensis SCHU S4
Subsystem of 177416.18 (emmamglass/PATHGENN), a genome-scale metabolic model of Francisella tularensis subsp. tularensis SCHU S4. It holds 5 reactions and 6 genes.
The model file names no subsystems; reactions are grouped by the subsystem or pathway that their identifiers have in BiGG, VMH, KEGG or MetaCyc, so a group may be only a fragment of its pathway.
Gene identifiers with a prefix, such as ftu:FTT_0552, appear to be sequence matches in KEGG and can belong to other species.

1. 3-aminopropanal:NAD+ oxidoreductase, EC 1.2.1.-, 1.2.1.19, 1.2.1.3
   3-Aminopropanal + H2O + NAD <=> beta-Alanine + NADH + 2 H+  (cytosol)
   Genes: ftu:FTT_0552

2. Pantoate:Beta-Alanine Ligase (Amp-Forming), EC 6.3.2.1
   Pantoate + ATP + beta-Alanine => PPi + AMP + 2 H+ + PAN  (cytosol)
   Genes: ftu:FTT_1390

3. L-Aspartate 1-Carboxy-Lyase (Beta-Alanine-Forming), EC 4.1.1.11, 4.1.1.15
   L-Aspartate + H+ => beta-Alanine + CO2  (cytosol)
   Genes: ftu:FTT_1391 or ftu:FTT_1722c

4. 3-Hydroxypropionyl-CoA hydro-lyase, EC 4.2.1.116, 4.2.1.17
   3-Hydroxypropanoyl-CoA <=> H2O + Acrylyl-CoA  (cytosol)
   Genes: dex:HWD60_13890

5. Propanoyl-Coa:(Acceptor) 2,3-Oxidoreductase, EC 1.3.99.3
   Acrylyl-CoA + FADH2 => FAD + Propionyl-CoA  (cytosol)
   Genes: ftu:FTT_1529

Genes: ftu:FTT_0552, ftu:FTT_1391, ftu:FTT_1722c, ftu:FTT_1529, dex:HWD60_13890, ftu:FTT_1390